1655593.0 (lanl/friendlyNets): Carbon fixation pathways in prokaryotes
Organism: OM182 bacterium BACL3 MAG-120619-bin3
3 reactions and 4 genes.
The model file names no subsystems; reactions are grouped by the subsystem or pathway that their identifiers have in BiGG, VMH, KEGG or MetaCyc, so a group may be only a fragment of its pathway.

reaction | equation | compartment | EC | gene rule | PMID
propanoyl-CoA:NADP+ 2-oxidoreductase | Acrylyl-CoA + NADPH <=> NADP + Propionyl-CoA | cytosol | 1.3.1.-, 1.3.1.84 | KRO84513.1 | -
Succinate:(acceptor) oxidoreductase | Fumarate + FADH2 => FAD + Succinate + H+ | cytosol | 1.3.99.1 | KRO80229.1 or KRO80228.1 | -
mesaconyl-CoA C1,C4-CoA-mutase | Mesaconyl-CoA <=> (E)-3-carboxybut-2-enoyl-CoA | cytosol | 2.8.3.-, 5.4.1.3 | KRO81805.1 | -